NADPH repair (prokaryotes) in an organism or community that the file does not name
Subsystem of Model Exported from COBRA Toolbox (FLAGlab/MetaPeNTACore), a genome-scale metabolic model of an organism or community that the file does not name. It holds 4 reactions and 2 genes.
The model file names no subsystems; reactions are grouped by the subsystem or pathway that their identifiers have in BiGG, VMH, KEGG or MetaCyc, so a group may be only a fragment of its pathway.

1. RXN-20457
   H2O + NADPH -> (S)-NADPHX  (cytosol)

2. (6S)-6beta-hydroxy-1,4,5,6-tetrahydronicotinamide-adenine-dinucleotide-phosphate hydro-lyase (ADP-hydrolysing; NADPH-forming), EC 4.2.1.136
   ADP + (S)-NADPHX <-> H+ + phosphate + AMP + NADPH  (cytosol)
   Genes: G_PHVUL.003G091700 [PHVUL.003G091700]

3. RXN-20456
   H2O + NADPH -> (R)-NADPHX  (cytosol)

4. (6R)-6beta-hydroxy-1,4,5,6-tetrahydronicotinamide-adenine-dinucleotide-phosphate 6-epimerase, EC 5.1.99.6
   (R)-NADPHX -> (S)-NADPHX  (cytosol)
   Genes: G_PHVUL.009G037700 [PHVUL.009G037700]